One subsystem of blankName (saracardoso/Metabolic_Models), a genome-scale metabolic model of Homo sapiens: 4034 reactions and 586 genes (part 18 of 21).

3370. Transport of 5Alpha-Androstane-3, 17-Dione, Endoplasmatic Reticulum
   5alpha-androstane-3,17-dione [endoplasmic reticulum] + ATP [cytosol] + H2O [cytosol] => 5alpha-androstane-3,17-dione [cytosol] + ADP [cytosol] + H+ [cytosol] + Pi [cytosol]
   Evidence: PMID 15290871 Closed in the default model.

3371. Transport of 5Alpha-Androstane-3, 17-Dione, Extracellular
   5alpha-androstane-3,17-dione [cytosol] + ATP [cytosol] + H2O [cytosol] => ADP [cytosol] + H+ [cytosol] + Pi [cytosol] + 5alpha-androstane-3,17-dione [extracellular]
   Genes: ABCB1
   Evidence: PMID 15290871

3372. Transport of Estrone, Extracellular
   ATP [cytosol] + estrone [cytosol] + H2O [cytosol] => ADP [cytosol] + H+ [cytosol] + Pi [cytosol] + estrone [extracellular]
   Evidence: PMID 15290871, 11105986

3373. Transport of 2-Hydroxyestrone, Extracellular
   2-hydroxyestrone [cytosol] + ATP [cytosol] + H2O [cytosol] => ADP [cytosol] + H+ [cytosol] + Pi [cytosol] + 2-hydroxyestrone [extracellular]
   Evidence: PMID 15290871, 11105986

3374. Transport of Cholesterol-Ester-Palm, Endoplasmatic Reticulum, within Lipoproteins
   cholesterol-ester-palm [endoplasmic reticulum] => cholesterol-ester-palm [cytosol]
   Evidence: PMID 10998465 Closed in the default model.

3375. Transport of Cholesterol-Ester-Palm, Extracellular Space, within Lipoproteins
   cholesterol-ester-palm [cytosol] => cholesterol-ester-palm [extracellular]
   Evidence: PMID 10998465 Closed in the default model.

3376. Transport of (24S)-24-Hydroxycholesterol, Endoplasmatic Reticulum, within Lipoproteins
   24-hydroxycholesterol [endoplasmic reticulum] => 24-hydroxycholesterol [cytosol]
   Evidence: PMID 10998465 Closed in the default model.

3377. Transport of (24S)-24-Hydroxycholesterol, Extracellular Space, within Lipoproteins
   24-hydroxycholesterol [cytosol] => 24-hydroxycholesterol [extracellular]
   Evidence: PMID 10998465

3378. Transport of 25-Hydroxycholesterol, Endoplasmatic Reticulum, within Lipoproteins
   25-hydroxycholesterol [endoplasmic reticulum] => 25-hydroxycholesterol [cytosol]
   Evidence: PMID 10998465

3379. Transport of 25-Hydroxycholesterol, Extracellular Space, within Lipoproteins
   25-hydroxycholesterol [cytosol] => 25-hydroxycholesterol [extracellular]
   Evidence: PMID 10998465

3380. Transport of Desmosterol, Endoplasmatic Reticulum, within Lipoproteins
   desmosterol [endoplasmic reticulum] => desmosterol [cytosol]
   Evidence: PMID 10998465 Closed in the default model.

3381. Transport of Desmosterol, Extracellular Space, within Lipoproteins
   desmosterol [cytosol] => desmosterol [extracellular]
   Evidence: PMID 10998465

3382. Transport of 3-Iodo-L-Tyrosine
   3-iodo-L-tyrosine [cytosol] + Na+ [extracellular] <=> Na+ [cytosol] + 3-iodo-L-tyrosine [extracellular]

3383. Transport of 3, 5-Diiodo-L-Tyrosine
   3,5-diiodo-L-tyrosine [cytosol] + Na+ [extracellular] <=> Na+ [cytosol] + 3,5-diiodo-L-tyrosine [extracellular]

3384. Transport of 13-Cis-Retinoate
   13-cis-retinoate [cytosol] <=> 13-cis-retinoate [extracellular]

3385. Transport of 9-Cis-Retinoate
   9-cis-retinoate [cytosol] <=> 9-cis-retinoate [extracellular]

3386. 2, 5-Dihydroxybenzoate Diffusion, Cytosol
   2,5-dihydroxybenzoate [cytosol] <=> 2,5-dihydroxybenzoate [extracellular]

3387. Formyl-N-Acetyl-5-Methoxykynurenamine Diffusion, Cytosol
   formyl-N-acetyl-5-methoxykynurenamine [cytosol] <=> formyl-N-acetyl-5-methoxykynurenamine [extracellular]

3388. Peroxynitrite Diffusion, Cytosol
   peroxynitrite [cytosol] <=> peroxynitrite [extracellular]
   Evidence: PMID 19267456

3389. Transport of HomocysteineThiolactone
   homocysteine-thiolactone [cytosol] <=> homocysteine-thiolactone [extracellular]
   Evidence: PMID 22406444

3390. Transport (ATP-Dependent) into Extracellular Space
   ATP [cytosol] + gamma-glutamyl-cysteine [cytosol] + H2O [cytosol] => ADP [cytosol] + H+ [cytosol] + Pi [cytosol] + gamma-glutamyl-cysteine [extracellular]
   Evidence: PMID 12897433

3391. Melatonin Diffusion, Cytosol
   melatonin [cytosol] => melatonin [extracellular]
   Evidence: PMID 15649735

3392. 6-Hydroxymelatonin Diffusion, Cytosol
   6-hydroxymelatonin [cytosol] => 6-hydroxymelatonin [extracellular]

3393. Assumed Passive Diffusion into Extracellular Space
   picolinic acid [cytosol] <=> picolinic acid [extracellular]

3394. Assumed Passive Diffusion into Extracellular Space
   uroporphyrin I [cytosol] <=> uroporphyrin I [extracellular]

3395. Assumed Passive Diffusion into Extracellular Space
   porphobilinogen [cytosol] <=> porphobilinogen [extracellular]

3396. Assumed Passive Diffusion into Extracellular Space
   propane-1,2-diol [cytosol] <=> propane-1,2-diol [extracellular]

3397. Assumed Passive Diffusion into Extracellular Space
   S-adenosylmethioninamine [cytosol] => S-adenosylmethioninamine [extracellular]
   Evidence: PMID 12031851 Closed in the default model.

3398. Assumed Passive Diffusion into Extracellular Space
   L-xylulose [cytosol] <=> L-xylulose [extracellular]

3399. Assumed Passive Diffusion into Extracellular Space
   D-xylulose [cytosol] <=> D-xylulose [extracellular]

3400. Assumed Passive Diffusion into Extracellular Space
   D-gluconic acid [cytosol] <=> D-gluconic acid [extracellular]

3401. Assumed Passive Diffusion into Extracellular Space
   malonic-dialdehyde [cytosol] <=> malonic-dialdehyde [extracellular]
   Evidence: PMID 7132582

3402. Assumed Passive Diffusion into Extracellular Space
   imidazole-4-acetate [extracellular] <=> imidazole-4-acetate [cytosol]

3403. Passive Diffusion into Extracellular Space
   sphinganine [extracellular] <=> sphinganine [cytosol]
   Evidence: PMID 16009329, 25133174

3404. MAR08737
   sphinganine [cytosol] <=> sphinganine [endoplasmic reticulum]

3405. Assumed Passive Diffusion into Extracellular Space
   2-arachidonoylglycerol [cytosol] <=> 2-arachidonoylglycerol [extracellular]
   Evidence: PMID 16808043, 25817877

3406. Transport (ATP-Dependent) into Extracellular Space
   12,13-hydroxyoctadec-9(z)-enoate [cytosol] + ATP [cytosol] + H2O [cytosol] => ADP [cytosol] + H+ [cytosol] + Pi [cytosol] + 12,13-hydroxyoctadec-9(z)-enoate [extracellular]
   Evidence: PMID 9831619, 5555776, 23104810

3407. Transport (ATP-Dependent) into Extracellular Space
   9,10-hydroxyoctadec-12(Z)-enoate [cytosol] + ATP [cytosol] + H2O [cytosol] => ADP [cytosol] + H+ [cytosol] + Pi [cytosol] + 9,10-hydroxyoctadec-12(Z)-enoate [extracellular]
   Evidence: PMID 9831619, 5555776, 23104810

3408. Transport to Extracellular Space
   fructose-1,6-bisphosphate [cytosol] <=> fructose-1,6-bisphosphate [extracellular]

3409. Transport of Cocaine
   cocaine [extracellular] <=> cocaine [cytosol]

3410. Transport of Cocaine, Endoplasmic Reticulum
   cocaine [cytosol] => cocaine [endoplasmic reticulum] Closed in the default model.

3411. Transport of 5-Amino-2-Oxopentanoic Acid, Peroxisome
   5-amino-2-oxopentanoic acid [peroxisome] <=> 5-amino-2-oxopentanoic acid [cytosol]

3412. Transport of 5-Amino-2-Oxopentanoic Acid, Extracellular
   5-amino-2-oxopentanoic acid [cytosol] <=> 5-amino-2-oxopentanoic acid [extracellular]

3413. Transport of Lanosterol, Endoplasmic Reticulum
   lanosterol [endoplasmic reticulum] => lanosterol [cytosol] Closed in the default model.

3414. Transport of Lanosterol
   lanosterol [cytosol] => lanosterol [extracellular]
   Evidence: PMID 10998465

3415. Dopamine 4-0-Sulfate Transport (Diffusion)
   Dopamine 4-O-Sulphate [cytosol] => Dopamine 4-O-Sulphate [extracellular]
   Evidence: PMID 23826355

3416. Dopamine 4-O-Glucuronide Transport, EC 3.6.3.44
   ATP [cytosol] + H2O [cytosol] + Dopamine-4-O-Glucuronide [cytosol] => ADP [cytosol] + H+ [cytosol] + Pi [cytosol] + Dopamine-4-O-Glucuronide [extracellular]
   Genes: ABCC1

3417. Dopamine 3-O-Glucuronide Transport, EC 3.6.3.44
   ATP [cytosol] + H2O [cytosol] + Dopamine-3-O-Glucuronide [cytosol] => ADP [cytosol] + H+ [cytosol] + Pi [cytosol] + Dopamine-3-O-Glucuronide [extracellular]
   Genes: ABCC1
   Evidence: PMID 8640791

3418. Transport of 5-S-Glutathionyl-L-Dopa, EC 3.6.3.44
   5-S-glutathionyl-L-dopa [cytosol] + ATP [cytosol] + H2O [cytosol] => ADP [cytosol] + H+ [cytosol] + Pi [cytosol] + 5-S-glutathionyl-L-dopa [extracellular]
   Genes: RALBP1 or ABCC1
   Evidence: PMID 9164836

3419. Transport of 5-S-Cysteinyldopa
   5-S-cysteinyldopa [cytosol] => 5-S-cysteinyldopa [extracellular] Closed in the default model.

3420. Transport of 4-S-Glutathionyl-5, 6-Dihydroxyindoline
   ATP [cytosol] + H2O [cytosol] + 4-S-Glutathionyl-5,6-Dihydroxyindoline [cytosol] => ADP [cytosol] + H+ [cytosol] + Pi [cytosol] + 4-S-Glutathionyl-5,6-Dihydroxyindoline [extracellular] Closed in the default model.

3421. Transport of 5-S-Cysteinyldopamine
   5-S-Cysteinyldopamine [cytosol] => 5-S-Cysteinyldopamine [extracellular] Closed in the default model.

3422. Transport of 5-S-Glutathionyl-Dopamine, EC 3.6.3.44
   5-S-glutathionyl-dopamine [cytosol] + ATP [cytosol] + H2O [cytosol] => ADP [cytosol] + H+ [cytosol] + Pi [cytosol] + 5-S-glutathionyl-dopamine [extracellular]
   Genes: RALBP1 or ABCC1

3423. Transport of 6, 7-Dihydroxy-1, 2, 3, 4-Tetrahydroisoquinoline
   6,7-dihydroxy-1,2,3,4-tetrahydroisoquinoline [cytosol] => 6,7-dihydroxy-1,2,3,4-tetrahydroisoquinoline [extracellular]
   Evidence: PMID 8420138 Closed in the default model.

3424. Transport of 6, 7-Dihydroxy-1, 2, 3, 4-Tetrahydroisoquinoline
   1,2-dehydrosalsolinol [cytosol] => 1,2-dehydrosalsolinol [extracellular]
   Evidence: PMID 8420138 Closed in the default model.

3425. Ganglioside Ga1 (Asialo Gm1) Endocytosis
   GA1 [extracellular] => GA1 [lysosome]

3426. Lactosylceramide Endocytosis
   Galactosyl Glucosyl Ceramide [extracellular] => Galactosyl Glucosyl Ceramide [Golgi apparatus] Closed in the default model.

3427. Lactosylceramide Endocytosis
   Galactosyl Glucosyl Ceramide [extracellular] => Galactosyl Glucosyl Ceramide [lysosome] Closed in the default model.

3428. Ganglioside Gd3 Endocytosis
   GD3 [extracellular] => GD3 [Golgi apparatus]

3429. Ganglioside Gd3 Endocytosis
   GD3 [extracellular] => GD3 [lysosome] Closed in the default model.

3430. Transport of Gd3, Lysosomal
   GD3 [lysosome] => GD3 [cytosol]

3431. Ganglioside Gm1 Endocytosis
   Ganglioside Gm1 [extracellular] => Ganglioside Gm1 [lysosome]

3432. Ganglioside Gm2 Endocytosis
   GM2 [extracellular] => GM2 [Golgi apparatus]

3433. Ganglioside Gm2 Endocytosis
   GM2 [extracellular] => GM2 [lysosome] Closed in the default model.

3434. Omega Hydroxy Testosterone Transport
   19-hydroxytestosterone [cytosol] <=> 19-hydroxytestosterone [endoplasmic reticulum]

3435. UDPgalactose Transport (Nuclear)
   UDP-galactose [cytosol] => UDP-galactose [nucleus] Closed in the default model.

3436. UDPgalactose Transport, Endoplasmatic Reticulum
   UDP-galactose [cytosol] => UDP-galactose [endoplasmic reticulum] Closed in the default model.

3437. Fatty Acid Intracellular Transport, Mitochondrial
   (9Z,12Z,15Z,18Z)-tetracosatetraenoyl-CoA [cytosol] <=> (9Z,12Z,15Z,18Z)-tetracosatetraenoyl-CoA [mitochondria]

3438. Fatty Acid Intracellular Transport, Mitochondrial
   (6Z,9Z,12Z,15Z,18Z)-tetracosapentaenoyl-CoA [cytosol] <=> (6Z,9Z,12Z,15Z,18Z)-tetracosapentaenoyl-CoA [mitochondria]

3439. Fatty Acid Intracellular Transport, Mitochondrial
   (9Z,12Z,15Z,18Z,21Z)-tetracosapentaenoyl-CoA [cytosol] <=> (9Z,12Z,15Z,18Z,21Z)-tetracosapentaenoyl-CoA [mitochondria]

3440. Transport of 3, 4-Dihydroxyphenylethanol via Passive Diffusion
   3,4-Dihydroxyphenylethanol [extracellular] <=> 3,4-Dihydroxyphenylethanol [cytosol]

3441. Galactocerebroside Intracellular Transport
   D-galactosyl-N-acylsphingosine [cytosol] => D-galactosyl-N-acylsphingosine [endoplasmic reticulum] Closed in the default model.

3442. Galactocerebroside Intracellular Transport
   D-galactosyl-N-acylsphingosine [cytosol] => D-galactosyl-N-acylsphingosine [nucleus] Closed in the default model.

3443. Ceramide Transport Protei
   ceramide pool [cytosol] => ceramide pool [nucleus] Closed in the default model.

3444. Transport of Gd1A
   GD1a [Golgi apparatus] => GD1a [cytosol]

3445. ADP/ATP Transporter, Golgi
   ADP [Golgi apparatus] + ATP [cytosol] => ADP [cytosol] + ATP [Golgi apparatus]

3446. Transport of Gd1B
   GD1b [cytosol] <=> GD1b [lysosome]

3447. Adenosine 3', 5'-Bisphosphate Lysosome Transport
   PAP [lysosome] => PAP [cytosol] Closed in the default model.

3448. Glucuronidated bile acid excretion (CA-24G)
   ATP [cytosol] + H2O [cytosol] + Cholic acid-24glucuronide, CA-24G [cytosol] => ADP [cytosol] + H+ [cytosol] + Pi [cytosol] + Cholic acid-24glucuronide, CA-24G [extracellular]
   Genes: ABCC2 or ABCC3 or ABCG2
   Evidence: PMID 10529008, 25210150 Closed in the default model.

3449. Glucuronidated Compound Transport (CA-24G)
   Cholic acid-24glucuronide, CA-24G [cytosol] => Cholic acid-24glucuronide, CA-24G [endoplasmic reticulum] Closed in the default model.

3450. Glucuronidated bile acid excretion (CDCA-24G)
   ATP [cytosol] + H2O [cytosol] + Chenodeoxycholic acid-24glucuronide, CDCA-24G [cytosol] => ADP [cytosol] + H+ [cytosol] + Pi [cytosol] + Chenodeoxycholic acid-24glucuronide, CDCA-24G [extracellular]
   Genes: ABCC2 or ABCB11 or ABCC3 or ABCG2
   Evidence: PMID 10529008, 25210150 Closed in the default model.

3451. Glucuronidated Compound Transport (CDCA-24G)
   Chenodeoxycholic acid-24glucuronide, CDCA-24G [cytosol] => Chenodeoxycholic acid-24glucuronide, CDCA-24G [endoplasmic reticulum] Closed in the default model.

3452. Glucuronidated bile acid excretion (CDCA-3G)
   ATP [cytosol] + H2O [cytosol] + Chenodeoxycholic acid-3glucuronide, CDCA-3G [cytosol] => ADP [cytosol] + H+ [cytosol] + Pi [cytosol] + Chenodeoxycholic acid-3glucuronide, CDCA-3G [extracellular]
   Genes: ABCC2 or ABCB11 or ABCC3 or ABCG2
   Evidence: PMID 10529008, 25210150 Closed in the default model.

3453. Glucuronidated Compound Transport (CDCA-3G)
   Chenodeoxycholic acid-3glucuronide, CDCA-3G [cytosol] => Chenodeoxycholic acid-3glucuronide, CDCA-3G [endoplasmic reticulum] Closed in the default model.

3454. Glucuronidated bile acid excretion (DCA-24g)
   ATP [cytosol] + H2O [cytosol] + Deoxycholic acid-24glucuronide, CDA-24G [cytosol] => ADP [cytosol] + H+ [cytosol] + Pi [cytosol] + Deoxycholic acid-24glucuronide, CDA-24G [extracellular]
   Genes: ABCC2 or ABCB11 or ABCC3 or ABCG2
   Evidence: PMID 10529008, 25210150 Closed in the default model.

3455. Glucuronidated Compound Transport (DCA-24g)
   Deoxycholic acid-24glucuronide, CDA-24G [cytosol] => Deoxycholic acid-24glucuronide, CDA-24G [endoplasmic reticulum] Closed in the default model.

3456. Glucuronidated bile acid excretion (DCA-3G)
   ATP [cytosol] + H2O [cytosol] + Deoxycholic acid-3glucuronide, CDA-3G [cytosol] => ADP [cytosol] + H+ [cytosol] + Pi [cytosol] + Deoxycholic acid-3glucuronide, CDA-3G [extracellular]
   Genes: ABCC2 or ABCB11 or ABCC3 or ABCG2
   Evidence: PMID 10529008, 25210150 Closed in the default model.

3457. Glucuronidated Compound Transport (DCA-3G)
   Deoxycholic acid-3glucuronide, CDA-3G [cytosol] => Deoxycholic acid-3glucuronide, CDA-3G [endoplasmic reticulum] Closed in the default model.

3458. Glucuronidated bile acid excretion (HCA-24G)
   ATP [cytosol] + H2O [cytosol] + Hyocholic acid-24glucuronide, HCA-24G [cytosol] => ADP [cytosol] + H+ [cytosol] + Pi [cytosol] + Hyocholic acid-24glucuronide, HCA-24G [extracellular]
   Genes: ABCC2 or ABCB11 or ABCC3 or ABCG2
   Evidence: PMID 10529008, 25210150 Closed in the default model.

3459. Glucuronidated Compound Transport (HCA-24G)
   Hyocholic acid-24glucuronide, HCA-24G [cytosol] => Hyocholic acid-24glucuronide, HCA-24G [endoplasmic reticulum] Closed in the default model.

3460. Glucuronidated bile acid excretion (HCA-6G)
   ATP [cytosol] + H2O [cytosol] + Hyocholic acid-6glucuronide, HCA-6G [cytosol] => ADP [cytosol] + H+ [cytosol] + Pi [cytosol] + Hyocholic acid-6glucuronide, HCA-6G [extracellular]
   Genes: ABCC2 or ABCB11 or ABCC3 or ABCG2
   Evidence: PMID 10529008, 25210150 Closed in the default model.

3461. Glucuronidated Compound Transport (HCA-6G)
   Hyocholic acid-6glucuronide, HCA-6G [cytosol] => Hyocholic acid-6glucuronide, HCA-6G [endoplasmic reticulum] Closed in the default model.

3462. Glucuronidated bile acid excretion (HDCA-24G)
   ATP [cytosol] + H2O [cytosol] + Hyodeoxycholic acid-24glucuronide, HDCA-24G [cytosol] => ADP [cytosol] + H+ [cytosol] + Pi [cytosol] + Hyodeoxycholic acid-24glucuronide, HDCA-24G [extracellular]
   Genes: ABCC2 or ABCB11 or ABCC3 or ABCG2
   Evidence: PMID 10529008, 25210150 Closed in the default model.

3463. Glucuronidated Compound Transport (HDCA-24G)
   Hyodeoxycholic acid-24glucuronide, HDCA-24G [cytosol] => Hyodeoxycholic acid-24glucuronide, HDCA-24G [endoplasmic reticulum] Closed in the default model.

3464. Glucuronidated bile acid excretion (HDCA-6G)
   ATP [cytosol] + H2O [cytosol] + Hyodeoxycholic acid-6glucuronide, HDCA-6G [cytosol] => ADP [cytosol] + H+ [cytosol] + Pi [cytosol] + Hyodeoxycholic acid-6glucuronide, HDCA-6G [extracellular]
   Genes: ABCC2 or ABCB11 or ABCC3 or ABCG2
   Evidence: PMID 10529008, 25210150 Closed in the default model.

3465. Glucuronidated Compound Transport (HDCA-6G)
   Hyodeoxycholic acid-6glucuronide, HDCA-6G [cytosol] => Hyodeoxycholic acid-6glucuronide, HDCA-6G [endoplasmic reticulum] Closed in the default model.

3466. Glucuronidated bile acid excretion (LCA-24G)
   ATP [cytosol] + H2O [cytosol] + Lithocholic acid-24glucuronide, CDCA-24G [cytosol] => ADP [cytosol] + H+ [cytosol] + Pi [cytosol] + Lithocholic acid-24glucuronide, CDCA-24G [extracellular]
   Genes: ABCC2 or ABCB11 or ABCC3 or ABCG2
   Evidence: PMID 10529008, 25210150 Closed in the default model.

3467. Glucuronidated Compound Transport (LCA-24G)
   Lithocholic acid-24glucuronide, CDCA-24G [cytosol] => Lithocholic acid-24glucuronide, CDCA-24G [endoplasmic reticulum] Closed in the default model.

3468. Glucuronidated bile acid excretion (LCA-3G)
   ATP [cytosol] + H2O [cytosol] + Lithocholic acid-3glucuronide, CDCA-3G [cytosol] => ADP [cytosol] + H+ [cytosol] + Pi [cytosol] + Lithocholic acid-3glucuronide, CDCA-3G [extracellular]
   Genes: ABCC2 or ABCB11 or ABCC3 or ABCG2
   Evidence: PMID 10529008, 25210150 Closed in the default model.

3469. Glucuronidated Compound Transport (LCA-3G)
   Lithocholic acid-3glucuronide, CDCA-3G [cytosol] => Lithocholic acid-3glucuronide, CDCA-3G [endoplasmic reticulum] Closed in the default model.

3470. Bile salt transport (hyodeoxycholic acid)
   hyodeoxycholate [cytosol] => hyodeoxycholate [endoplasmic reticulum]
   Evidence: PMID 15975683 Closed in the default model.

3471. 1A25HVITD2tm
   1-alpha,25-dihydroxyvitamin D2 [mitochondria] => 1-alpha,25-dihydroxyvitamin D2 [cytosol] Closed in the default model.

3472. 1A25HVITD2t
   1-alpha,25-dihydroxyvitamin D2 [cytosol] => 1-alpha,25-dihydroxyvitamin D2 [extracellular] Closed in the default model.

3473. Htmi
   H+ [inner mitochondria] => H+ [mitochondria]
   Genes: SLC25A14 or UCP1 or SLC25A27 or UCP3 or UCP2 Closed in the default model.

3474. MAR10023
   biomass [cytosol] => biomass [extracellular]

3475. acyl-CoA pool transport (Cytosol to Peroxisome)
   acyl-CoA pool [cytosol] <=> acyl-CoA pool [peroxisome]

3476. TAG-chylomicron pool transport (Cytosol to Extracellular)
   TAG-chylomicron pool [cytosol] => TAG-chylomicron pool [extracellular]

3477. TAG-chylomicron pool transport (Cytosol to Lysosome)
   TAG-chylomicron pool [cytosol] <=> TAG-chylomicron pool [lysosome]

3478. 1,2-diacylglycerol-LD-PC pool transport(Cytosol to Golgi apparatus)
   1,2-diacylglycerol-LD-PC pool [cytosol] <=> 1,2-diacylglycerol-LD-PC pool [Golgi apparatus]

3479. 1,2-diacylglycerol-LD-PC pool transport(Cytosol to Nucleus)
   1,2-diacylglycerol-LD-PC pool [cytosol] <=> 1,2-diacylglycerol-LD-PC pool [nucleus]

3480. 1,2-diacylglycerol-LD-PC pool transport(Cytosol to Extracellular)
   1,2-diacylglycerol-LD-PC pool [cytosol] => 1,2-diacylglycerol-LD-PC pool [extracellular]

3481. 1,2-diacylglycerol-LD-PI pool transport(Cytosol to Extracellular)
   1,2-diacylglycerol-LD-PI pool [cytosol] => 1,2-diacylglycerol-LD-PI pool [nucleus] Closed in the default model.

3482. CDP-diacylglycerol-CL pool transport(Cytosol to Mitochondria)
   CDP-diacylglycerol-CL pool [cytosol] <=> CDP-diacylglycerol-CL pool [mitochondria]

3483. fatty acid-chylomicron pool transport(Cytosol to Extracellular)
   fatty acid-chylomicron pool [cytosol] => fatty acid-chylomicron pool [extracellular] Closed in the default model.

3484. fatty acid-VLDL pool transport(Cytosol to Extracellular)
   fatty acid-VLDL pool [cytosol] => fatty acid-VLDL pool [extracellular] Closed in the default model.

3485. phosphatidate-LD-PI pool transport(Cytosol to Mitochondria)
   phosphatidate-LD-PI pool [cytosol] => phosphatidate-LD-PI pool [mitochondria] Closed in the default model.

3486. phosphatidate-LD-PI pool transport(Cytosol to Endoplasmic reticulum)
   phosphatidate-LD-PI pool [cytosol] => phosphatidate-LD-PI pool [endoplasmic reticulum] Closed in the default model.

3487. protein transport (Cytosol to Endoplasmic reticulum)
   [protein] [cytosol] <=> [protein] [endoplasmic reticulum]

3488. N-formyl-L-glutamate transport (Cytosol to Extracellular)
   N-formyl-L-glutamate [cytosol] => N-formyl-L-glutamate [extracellular] Closed in the default model.

3489. MAR10100
   ATP [cytosol] + H2O [cytosol] + taurodehydrocholic acid [cytosol] => ADP [cytosol] + H+ [cytosol] + Pi [cytosol] + taurodehydrocholic acid [extracellular]
   Genes: ABCB11 or ABCC3
   Evidence: PMID 17404808, 19498215

3490. MAR10101
   ATP [cytosol] + H2O [cytosol] + taurohyocholic acid [cytosol] => ADP [cytosol] + H+ [cytosol] + Pi [cytosol] + taurohyocholic acid [extracellular]
   Genes: ABCB11 or ABCC3
   Evidence: PMID 17404808, 19498215

3491. MAR10102
   ATP [cytosol] + H2O [cytosol] + glycohyocholic acid [cytosol] => ADP [cytosol] + H+ [cytosol] + Pi [cytosol] + glycohyocholic acid [extracellular]
   Genes: ABCB11 or ABCC3
   Evidence: PMID 17404808, 19498215

3492. MAR10109
   ATP [cytosol] + H2O [cytosol] + glycodehydrocholic acid [cytosol] => ADP [cytosol] + H+ [cytosol] + Pi [cytosol] + glycodehydrocholic acid [extracellular]
   Genes: ABCB11 or ABCC3
   Evidence: PMID 17404808, 19498215

3493. MAR10117
   ATP [cytosol] + H2O [cytosol] + tauro-omega-muricholic acid [cytosol] => ADP [cytosol] + H+ [cytosol] + Pi [cytosol] + tauro-omega-muricholic acid [extracellular]
   Genes: ABCB11 or ABCC3
   Evidence: PMID 17404808, 19498215

3494. MAR10126
   ATP [cytosol] + H2O [cytosol] + glycohyodeoxycholic acid [cytosol] => ADP [cytosol] + H+ [cytosol] + Pi [cytosol] + glycohyodeoxycholic acid [extracellular]
   Genes: ABCB11 or ABCC3
   Evidence: PMID 17404808, 19498215

3495. MAR00025
   activation-ppara [nucleus] => activation-ppara [cytosol]
   Genes: ME1 or TRIB3 or SULT2A1 or HMGCS1 or G0S2 or SLC27A1 or GLIPR1 or RGL1 or TNFRSF21 or TIAM2 or PLIN2 or NPAS2 or TXNRD1
   Evidence: PMID 12505311, 14999402, 19710929, 17604218, 16476485, 18288277, 16503871, 10529898, 11330046 Closed in the default model.

3496. MAR00030
   activation-ppara [cytosol] => activation-ppara [nucleus]
   Genes: PDK4 or ABCB4 or FAS or SREBF1 or SCD or PLTP or SULT2A1 or CBX1 or CPT1A or APOA5 or EHHADH or ACADM or APOA1 or SLC27A1 or HMGCS2 or FADS2 or CD36 or MTTP or PLIN2 or FADS1 or ACSL1 or UGT2B4 or CPT2 or APOA2 or ACOX1 or FABP1 or ABCA1 or PLIN1 or PEX11A or SLC27A4 or GPD1 or ANGPTL4 or FASN or LPL or CIDEA or PNPLA2 or DGAT1 or PDIA2 or CYP4A11 or ACACA
   Evidence: PMID 12505311, 14999402, 19710929, 17604218, 16476485, 18288277, 16503871, 10529898, 11330046 Closed in the default model.

3497. MAR01592
   7alpha,12alpha-dihydroxycholest-4-en-3-one [endoplasmic reticulum] + ATP [endoplasmic reticulum] + H2O [endoplasmic reticulum] => 7alpha,12alpha-dihydroxycholest-4-en-3-one [cytosol] + ADP [endoplasmic reticulum] + H+ [endoplasmic reticulum] + Pi [endoplasmic reticulum]
   Evidence: PMID 12543708 Closed in the default model.

3498. MAR01593
   7alpha,12alpha-dihydroxycholest-4-en-3-one [cytosol] <=> 7alpha,12alpha-dihydroxycholest-4-en-3-one [endoplasmic reticulum]
   Evidence: PMID 12543708

3499. Transport of 7Alpha, 12Alpha-Dihydroxycholest-4-En-3-One, Active Transport
   7alpha,12alpha-dihydroxycholest-4-en-3-one [cytosol] + ATP [cytosol] + H2O [cytosol] => ADP [cytosol] + H+ [cytosol] + Pi [cytosol] + 7alpha,12alpha-dihydroxycholest-4-en-3-one [extracellular]
   Genes: ABCB11 or ABCC3 or ABCC11
   Evidence: PMID 19498215

3500. MAR09581
   guanidine [cytosol] => guanidine [extracellular]
   Genes: SLC22A3 or SLC22A1 Closed in the default model.

3501. MAR09582
   guanidine [extracellular] + H+ [extracellular] => guanidine [cytosol] + H+ [cytosol]
   Genes: SLC47A1 or SLC47A2 Closed in the default model.

3502. MAR09583
   metformin [cytosol] => metformin [extracellular]
   Genes: SLC22A2 or SLC22A1 Closed in the default model.

3503. MAR09584
   H+ [extracellular] + metformin [extracellular] => H+ [cytosol] + metformin [cytosol]
   Genes: SLC47A1 or SLC47A2 Closed in the default model.

3504. MAR00018
   cholesterol [cytosol] <=> cholesterol [extracellular]
   Genes: NPC1L1

3505. MAR00019
   cholesterol-ester pool [extracellular] => cholesterol-ester pool [lysosome]
   Genes: SCARB1

3506. MAR03597
   cholesterol-ester pool [lysosome] => cholesterol-ester pool [endoplasmic reticulum] Closed in the default model.

3507. MAR00020
   cholesterol-ester pool [cytosol] <=> cholesterol-ester pool [endoplasmic reticulum]

3508. MAR00444
   glycerol [cytosol] <=> glycerol [extracellular]
   Genes: AQP7 or AQP3 or AQP7B
   Evidence: PMID 9124577

3509. Water And Glycerol Transport by Aqp
   glycerol [extracellular] + H2O [extracellular] => glycerol [cytosol] + H2O [cytosol]
   Genes: AQP9 or AQP10 or AQP7 or AQP3 Closed in the default model.

3510. MAR00446
   glycerol [cytosol] <=> glycerol [mitochondria]
   Evidence: PMID 9124577

3511. MAR00469
   ATP [cytosol] + H2O [cytosol] + PE-LD pool [cytosol] => ADP [cytosol] + H+ [cytosol] + PE-LD pool [extracellular] + Pi [cytosol]
   Evidence: PMID 12663868, 16622704, 17404808 Closed in the default model.

3512. Phosphatidylethanolamine Flippase, EC 3.6.3.1
   ATP [cytosol] + H2O [cytosol] + PE-LD pool [extracellular] => ADP [cytosol] + H+ [cytosol] + PE-LD pool [cytosol] + Pi [cytosol]
   Genes: ABCB4 or ATP8A1 or ATP10A
   Evidence: PMID 10198212, 10856717, 11353404 Closed in the default model.

3513. MAR08528
   PE-LD pool [cytosol] <=> PE-LD pool [mitochondria]

3514. MAR00464
   PE-LD pool [cytosol] => PE-LD pool [endoplasmic reticulum] Closed in the default model.

3515. Phosphatidylethanolamine Flippase, EC 3.6.3.1
   ATP [cytosol] + H2O [cytosol] + PE-LD pool [cytosol] => ADP [cytosol] + H+ [cytosol] + PE-LD pool [mitochondria] + Pi [cytosol]
   Genes: ATP8A1 or ATP10A
   Evidence: PMID 10198212, 10856717, 11353404

3516. Phosphatidylethanolamine Transport, EC 2.3.1.12
   PE-LD pool [extracellular] <=> PE-LD pool [cytosol]
   Evidence: PMID 11591435, 12814641, 15599942, 1679347, 7487879, 8188243

3517. MAR01910
   ATP [endoplasmic reticulum] + cholesterol [endoplasmic reticulum] + H2O [endoplasmic reticulum] => ADP [endoplasmic reticulum] + cholesterol [cytosol] + H+ [endoplasmic reticulum] + Pi [endoplasmic reticulum]
   Evidence: PMID 15209530 Closed in the default model.

3518. MAR01911
   ATP [cytosol] + cholesterol [cytosol] + H2O [cytosol] => ADP [cytosol] + cholesterol [extracellular] + H+ [cytosol] + Pi [cytosol]
   Genes: (ABCG5 and ABCG8) or ABCA1 or ABCG1
   Evidence: PMID 12663868, 16622704, 17404808 Closed in the default model.

3519. MAR01919, EC 2.8.2.2
   cholesterol + PAPS => cholesterol-sulfate + H+ + PAP  (cytosol)
   Genes: SULT2B1 or SULT1A3

3520. MAR07949
   cholesterol-sulfate [cytosol] <=> cholesterol-sulfate [endoplasmic reticulum]

3521. Transport of Cholesterol Sulfate, Extracellular Space, within Lipoproteins
   cholesterol-sulfate [cytosol] => cholesterol-sulfate [extracellular]
   Evidence: PMID 10998465

3522. MAR01915
   cholesterol [cytosol] => cholesterol [mitochondria] Closed in the default model.

3523. MAR05046
   cholesterol [lysosome] <=> cholesterol [mitochondria]
   Genes: STARD3

3524. MAR01917
   cholesterol [cytosol] <=> cholesterol [lysosome]
   Genes: HDLBP or NPC1

3525. MAR05045
   cholesterol [lysosome] => cholesterol [endoplasmic reticulum] Closed in the default model.

3526. MAR01530
   cholesterol [cytosol] <=> cholesterol [endoplasmic reticulum]

3527. Cholesterol Intracellular Transport
   cholesterol [endoplasmic reticulum] => cholesterol [mitochondria]
   Evidence: PMID 12370263, 12770731 Closed in the default model.

3528. ATP-Binding Cassette (ABC) Tcdb:3.A.1.204.5
   ATP [endoplasmic reticulum] + cholesterol [endoplasmic reticulum] + H2O [endoplasmic reticulum] => ADP [endoplasmic reticulum] + cholesterol [extracellular] + H+ [endoplasmic reticulum] + Pi [endoplasmic reticulum]
   Genes: ABCG5 and ABCG8
   Evidence: PMID 15209530 Closed in the default model.

3529. MAR01916
   cholesterol [cytosol] <=> cholesterol [Golgi apparatus]
   Genes: HDLBP or NPC1

3530. MAR08661
   ATP [cytosol] + cholesterol [Golgi apparatus] + H2O [cytosol] => ADP [cytosol] + cholesterol [cytosol] + H+ [cytosol] + Pi [cytosol]
   Genes: ABCA1

3531. MAR04321
   fructose [cytosol] <=> fructose [extracellular]
   Genes: SLC2A9 or SLC2A11 or SLC2A8 or SLC2A5 or SLC2A2 or SLC2A7
   Evidence: PMID 12750891

3532. MAR08872
   fructose [extracellular] + Na+ [extracellular] => fructose [cytosol] + Na+ [cytosol]
   Genes: SLC5A9 Closed in the default model.

3533. MAR04844, EC 2.3.1.85
   adenosine [cytosol] + inosine [extracellular] <=> adenosine [extracellular] + inosine [cytosol]
   Genes: FASN
   Evidence: PMID 1550832, 8438778

3534. MAR04845
   adenosine [extracellular] + Na+ [extracellular] => adenosine [cytosol] + Na+ [cytosol]
   Genes: SLC28A2 or SLC28A1 or SLC28A3
   Evidence: PMID 12856181, 10772724 Closed in the default model.

3535. MAR05032
   adenosine [cytosol] => adenosine [extracellular]
   Genes: SLC29A1 or SLC29A4 or SLC29A2
   Evidence: PMID 12838422, 12006583, 14747464, 16595656, 17187757, 17279066, 7479738 Closed in the default model.

3536. MAR06355
   adenosine [extracellular] + 2 Na+ [extracellular] => adenosine [cytosol] + 2 Na+ [cytosol]
   Genes: SLC28A3
   Evidence: PMID 12856181

3537. MAR05031
   adenosine [cytosol] <=> adenosine [mitochondria]
   Genes: SLC29A1
   Evidence: PMID 12838422, 12006583, 14747464, 16595656, 17187757, 17279066, 7479738

3538. MAR07714
   adenosine [cytosol] <=> adenosine [lysosome]
   Genes: SLC29A3

3539. Adenosine Transport Cnt3
   adenosine [extracellular] + H+ [extracellular] => adenosine [cytosol] + H+ [cytosol]
   Genes: SLC29A4 or SLC28A3 Closed in the default model.

3540. MAR05042
   inosine [cytosol] => inosine [extracellular]
   Genes: SLC29A1 or SLC29A2
   Evidence: PMID 12838422, 12006583, 14747464, 16595656, 17187757, 17279066, 7479738 Closed in the default model.

3541. MAR06353
   inosine [extracellular] + Na+ [extracellular] => inosine [cytosol] + Na+ [cytosol]
   Genes: SLC28A2 or SLC28A3
   Evidence: PMID 12856181, 10772724 Closed in the default model.

3542. Inosine Transport in via Proton Symport, Reversible
   H+ [extracellular] + inosine [extracellular] <=> H+ [cytosol] + inosine [cytosol]
   Genes: SLC28A3

3543. MAR06357
   inosine [extracellular] + 2 Na+ [extracellular] => inosine [cytosol] + 2 Na+ [cytosol]
   Genes: SLC28A3
   Evidence: PMID 12856181

3544. MAR04861
   inositol [cytosol] <=> inositol [extracellular]
   Genes: SLC2A13
   Evidence: PMID 10785372, 1313850, 1992775, 3085711, 7822436, 8240303

3545. MAR08911
   inositol [extracellular] + Na+ [extracellular] => inositol [cytosol] + Na+ [cytosol]
   Genes: SLC5A3

3546. MAR04860
   inositol [cytosol] => inositol [endoplasmic reticulum]
   Evidence: PMID 10785372, 1313850, 1992775, 3085711, 7822436, 8240303

3547. MAR08912
   inositol [extracellular] + 2 Na+ [extracellular] => inositol [cytosol] + 2 Na+ [cytosol]
   Genes: SLC5A11 or SLC5A3

3548. MAR09611
   H+ [extracellular] + inositol [extracellular] => H+ [cytosol] + inositol [cytosol]
   Genes: SLC2A13

3549. MAR04958
   ribose [cytosol] <=> ribose [extracellular]
   Evidence: PMID 15234337

3550. Ribose Transport in via Proton Symporter
   H+ [extracellular] + ribose [extracellular] => H+ [cytosol] + ribose [cytosol]
   Evidence: PMID 15234337 Closed in the default model.

3551. MAR04983
   Na+ [extracellular] + thymidine [extracellular] => Na+ [cytosol] + thymidine [cytosol]
   Genes: SLC28A1
   Evidence: PMID 12856181, 10772724 Closed in the default model.

3552. MAR05034
   thymidine [cytosol] => thymidine [extracellular]
   Genes: SLC29A1 or SLC29A2
   Evidence: PMID 12838422, 12006583, 14747464, 16595656, 17187757, 17279066, 7479738 Closed in the default model.

3553. MAR06356
   2 Na+ [extracellular] + thymidine [extracellular] => 2 Na+ [cytosol] + thymidine [cytosol]
   Genes: SLC28A3
   Evidence: PMID 12856181

3554. MAR05033
   thymidine [cytosol] <=> thymidine [mitochondria]
   Genes: SLC29A1
   Evidence: PMID 12838422, 12006583, 14747464, 16595656, 17187757, 17279066, 7479738

3555. MAR07726
   thymidine [cytosol] <=> thymidine [lysosome]
   Genes: SLC29A3

3556. Thymidine Transport in via Proton Symport Reversible
   H+ [extracellular] + thymidine [extracellular] <=> H+ [cytosol] + thymidine [cytosol]
   Genes: SLC28A3

3557. MAR04989
   nicotinate [cytosol] => nicotinate [extracellular]
   Evidence: PMID 17928533 Closed in the default model.

3558. Transport of Nicotinate
   H+ [extracellular] + nicotinate [extracellular] => H+ [cytosol] + nicotinate [cytosol]
   Genes: SLC22A13
   Evidence: PMID 18411268, 15728713 Closed in the default model.

3559. Nicotinate Transport by Smct1
   Na+ [extracellular] + nicotinate [extracellular] <=> Na+ [cytosol] + nicotinate [cytosol]
   Genes: SLC5A8

3560. MAR04992
   creatine [cytosol] <=> creatine [extracellular]
   Genes: SLC6A8
   Evidence: PMID 11165387, 12110547, 12145274, 15918910, 3896131, 9386672

3561. MAR08429
   creatine [extracellular] + 2 Na+ [extracellular] => creatine [cytosol] + 2 Na+ [cytosol]
   Genes: SLC6A8 Closed in the default model.

3562. MAR08428
   creatine [cytosol] => creatine [mitochondria] Closed in the default model.

3563. MAR05003
   cytidine [cytosol] => cytidine [extracellular]
   Genes: SLC29A1 or SLC29A2
   Evidence: PMID 12838422, 12006583, 14747464, 16595656, 17187757, 17279066, 7479738 Closed in the default model.

3564. MAR05038
   cytidine [extracellular] + Na+ [extracellular] => cytidine [cytosol] + Na+ [cytosol]
   Genes: SLC28A1
   Evidence: PMID 12856181, 10772724 Closed in the default model.

3565. MAR07723
   cytidine [cytosol] <=> cytidine [mitochondria]
   Genes: SLC29A1

3566. MAR08447
   cytidine [cytosol] => cytidine [nucleus] Closed in the default model.

3567. MAR07722
   cytidine [cytosol] <=> cytidine [lysosome]
   Genes: SLC29A3

3568. Cytidine Transport in via Proton Symport, Reversible
   cytidine [extracellular] + H+ [extracellular] <=> cytidine [cytosol] + H+ [cytosol]
   Genes: SLC28A3

3569. MAR06361
   cytidine [extracellular] + 2 Na+ [extracellular] => cytidine [cytosol] + 2 Na+ [cytosol]
   Genes: SLC28A3
   Evidence: PMID 12856181

3570. MAR05008
   deoxyuridine [cytosol] => deoxyuridine [extracellular]
   Genes: SLC29A1 or SLC29A2
   Evidence: PMID 12838422, 12006583, 14747464, 16595656, 17187757, 17279066, 7479738 Closed in the default model.

3571. MAR06352
   deoxyuridine [extracellular] + Na+ [extracellular] => deoxyuridine [cytosol] + Na+ [cytosol]
   Genes: SLC28A2 or SLC28A1 or SLC28A3
   Evidence: PMID 12856181, 10772724 Closed in the default model.

3572. MAR08868
   deoxyuridine [cytosol] => deoxyuridine [nucleus] Closed in the default model.

3573. MAR06362
   deoxyuridine [extracellular] + 2 Na+ [extracellular] => deoxyuridine [cytosol] + 2 Na+ [cytosol]
   Genes: SLC28A3
   Evidence: PMID 12856181

3574. MAR05013
   spermine [cytosol] <=> spermine [extracellular]
   Genes: SLC22A1
   Evidence: PMID 1526979

3575. Spermine Transport via Proton Antiport
   H+ [cytosol] + spermine [extracellular] => H+ [extracellular] + spermine [cytosol]
   Evidence: PMID 21749716 Closed in the default model.

3576. MAR05021
   ascorbate [extracellular] + Na+ [extracellular] => ascorbate [cytosol] + Na+ [cytosol]
   Genes: SLC23A2 or SLC23A1
   Evidence: PMID 14977409 Closed in the default model.

3577. MAR08618
   ascorbate [cytosol] => ascorbate [extracellular] Closed in the default model.

3578. MAR06275
   ascorbate [extracellular] + 2 Na+ [extracellular] => ascorbate [cytosol] + 2 Na+ [cytosol]
   Genes: SLC23A2 or SLC23A1
   Evidence: PMID 12845532 Closed in the default model.

Subsystem: Transport reactions